Path2Models BMID000000142344: Biosynthesis of type II polyketide products
Organism: Solibacillus silvestris (strain StLB046)
1 reaction and 2 genes.
The model assigns no subsystems; reactions are grouped by the KEGG pathway of their KEGG reaction, so a group may be only a fragment of its pathway. Arrows are two-way because the pipeline did not curate directions.

- 2 H(+) + NADH(2-) + flavin mononucleotide <-> FMNH2 + NAD(+) in the intracellular. FMNH2:NAD+ oxidoreductase (EC 1.5.1.-, 1.5.1.29, 1.5.1.39, 1.5.1.41, 1.5.1.42), encoded by SSIL_2031 or SSIL_3500. KEGG R05705.

Genes: SSIL_2031, SSIL_3500